Cardiolipin Biosynthesis CL(i-12:0/i-18:0/i-21:0/a-15:0)[rac] (PW551135)

Organism: Mus musculus
Category: Metabolic
Propagated by homology from PW481279

Description
Cardiolipin (CL) is an important component of the inner mitochondrial membrane where it constitutes about 20% of the total lipid composition. It is essential for the optimal function of numerous enzymes that are involved in mitochondrial energy metabolism (Wikipedia). Cardiolipin biosynthesis occurs mainly in the mitochondria, but there also exists an alternative synthesis route for CDP-diacylglycerol that takes place in the endoplasmic reticulum. This second route may supplement this pathway. All membrane-localized enzymes are coloured dark green in the image. First, dihydroxyacetone phosphate (or glycerone phosphate) from glycolysis is used by the cytosolic enzyme glycerol-3-phosphate dehydrogenase [NAD(+)] to synthesize sn-glycerol 3-phosphate. Second, the mitochondrial outer membrane enzyme glycerol-3-phosphate acyltransferase esterifies an acyl-group to the sn-1 position of sn-glycerol 3-phosphate to form 1-acyl-sn-glycerol 3-phosphate (lysophosphatidic acid or LPA). Third, the enzyme 1-acyl-sn-glycerol-3-phosphate acyltransferase converts LPA into phosphatidic acid (PA or 1,2-diacyl-sn-glycerol 3-phosphate) by esterifying an acyl-group to the sn-2 position of the glycerol backbone. PA is then transferred to the inner mitochondrial membrane to continue cardiolipin synthesis. Fourth, magnesium-dependent phosphatidate cytidylyltransferase catalyzes the conversion of PA into CDP-diacylglycerol. Fifth, CDP-diacylglycerol--glycerol-3-phosphate 3-phosphatidyltransferase synthesizes phosphatidylglycerophosphate (PGP). Sixth, phosphatidylglycerophosphatase and protein-tyrosine phosphatase dephosphorylates PGP to form phosphatidylglycerol (PG). Last, cardiolipin synthase catalyzes the synthesis of cardiolipin by transferring a phosphatidyl group from a second CDP-diacylglycerol to PG. It requires a divalent metal cation cofactor.

Reactions among these elements
1. Dihydroxyacetone phosphate + NADH => Glycerol 3-phosphate + NAD; catalyst: Glycerol-3-phosphate dehydrogenase [NAD(+)], cytoplasmic (Gpd1)
2. Isododecanoyl-CoA + Glycerol 3-phosphate => Coenzyme A + LysoPA(i-12:0/0:0); catalyst: Glycerol-3-phosphate acyltransferase
3. LysoPA(i-12:0/0:0) + Isooctadecanoyl-CoA => PA(i-12:0/i-18:0) + Coenzyme A; catalyst: 1-Acyl-sn-glycerol-3-phosphate acyltransferase epsilon
4. Cytidine triphosphate + PA(i-12:0/i-18:0) => Pyrophosphate + CDP-DG(i-12:0/i-18:0); catalyst: Phosphatidate cytidylyltransferase 2
5. CDP-DG(i-12:0/i-18:0) + Glycerol 3-phosphate => PGP(i-12:0/i-18:0) + Cytidine monophosphate; catalyst: CDP-diacylglycerol--glycerol-3-phosphate 3-phosphatidyltransferase, mitochondrial

Proteins
Glycerol-3-phosphate dehydrogenase [NAD(+)], cytoplasmic (Gpd1, P13707); Glycerol-3-phosphate dehydrogenase [NAD(+)], cytoplasmic (Gpd1, Q5DTS5); 1-Acyl-sn-glycerol-3-phosphate acyltransferase epsilon (Agpat5, Q9D1E8); 1-acyl-sn-glycerol-3-phosphate acyltransferase epsilon (Agpat5, Q8CGN6); Phosphatidate cytidylyltransferase 2 (Cds2, Q99L43); Phosphatidate cytidylyltransferase 2 (Cds2, Q6NSU1); CDP-diacylglycerol--glycerol-3-phosphate 3-phosphatidyltransferase, mitochondrial (Pgs1, Q8BHF7); CDP-diacylglycerol--glycerol-3-phosphate 3-phosphatidyltransferase, mitochondrial (Pgs1, Q8R4R7); Phosphatidylglycerophosphatase and protein-tyrosine phosphatase 1 (Ptpmt1, Q66GT5); Phosphatidylglycerophosphatase and protein-tyrosine phosphatase 1 (Ptpmt1, Q9D622); Glycerol-3-phosphate acyltransferase; Cardiolipin synthase

Genes in the diagram
Gpam, Crls1

Metabolites
CDP-DG(i-12:0/i-18:0); CDP-DG(i-21:0/a-15:0); Coenzyme A; Cytidine monophosphate; Cytidine triphosphate; Dihydroxyacetone phosphate; Glycerol 3-phosphate; Hydrogen Ion; Isododecanoyl-CoA; Isooctadecanoyl-CoA; LysoPA(i-12:0/0:0); NAD; NADH; PA(i-12:0/i-18:0); PG(16:0/16:0); PGP(i-12:0/i-18:0); Phosphate; Pyrophosphate; Water